ethanolamine utilization in an organism or community that the file does not name
Subsystem of Coproplasma_stercoravium_corn_gapFilled_adapted (ParkinsonLab/Chicken_microbiome), a genome-scale metabolic model of an organism or community that the file does not name. It holds 5 reactions and 6 genes.

1. acetaldehyde:NAD+ oxidoreductase (CoA-acetylating), EC 1.2.1.10
   NAD + CoA + Acetaldehyde <-> H+ + NADH + Acetyl-CoA  (cytosol)
   Genes: k141_213_789_3362

2. acetyl-CoA:phosphate acetyltransferase, EC 2.3.1.8
   Phosphate + Acetyl-CoA <-> CoA + Acetylphosphate  (cytosol)
   Genes: k141_247_1410_2411

3. ATP:acetate phosphotransferase, EC 2.7.2.1
   ATP + Acetate <-> ADP + Acetylphosphate  (cytosol)
   Genes: k141_247_2441_3640

4. butanal:NAD+ oxidoreductase (CoA-acylating), EC 1.2.1.57
   NAD + CoA + Butanal <-> H+ + NADH + Butyryl-CoA  (cytosol)
   Genes: k141_213_795_3353

5. Propane-1,3-diol:NAD+ 1-oxidoreductase, EC 1.1.1.202
   H+ + NADH + Propanal <-> NAD + Optal  (cytosol)
   Genes: k141_1588_35_1081 or k141_213_789_3353